940296.3 (emmamglass/PATHGENN): Taurine and hypotaurine metabolism
Organism: Neisseria gonorrhoeae TCDC-NG08107
3 reactions and 6 genes.
The model file names no subsystems; reactions are grouped by the subsystem or pathway that their identifiers have in BiGG, VMH, KEGG or MetaCyc, so a group may be only a fragment of its pathway.
The model names genes by KEGG entries, such as ngo:NGO1521. These are probably homologs, not this organism's own genes.

1. Acetate Kinase (Ec:2.7.2.1) (rxn34299_c), EC 2.7.2.15
   ATP + Acetate ⇌ Acetylphosphate + ADP  (cytosol)
   Genes: ngo:NGO1521 or ngo:NGO0977 or achr:C2U31_11105

2. Acetyl-Coa:Phosphate Acetyltransferase (rxn34298_c), EC 2.3.1.8
   Phosphate + Acetyl-CoA ⇌ CoA + Acetylphosphate  (cytosol)
   Genes: ngo:NGO0214

3. (5-L-Glutamyl)-Peptide:Taurine 5-Glutamyltransferase (rxn06025_c), EC 2.3.2.2
   Taurine + (5-L-Glutamyl)-peptide ⇌ 5-Glutamyl-taurine + Peptide  (cytosol)
   Genes: ngk:NGK_0941 or nmw:NMAA_0824